Toluene degradation - Yersinia pestis Shasta
KEGG pathway ypv00623
Organism: Yersinia pestis Shasta (Prokaryotes > Bacteria > Enterobacteria > Yersinia)
Projected from a reference pathway through KEGG orthologs, so not all of it need apply to this organism.
Class: Metabolism > Xenobiotics biodegradation and metabolism

## Reactions
- 3-Chloro-2-methyldienelactone => 3-Chloro-2-methylmaleylacetate. 3-Chloro-2-methyldienelactone + H2O <=> 3-Chloro-2-methylmaleylacetate (R09220, EC 3.1.1.45). Catalysed by carboxymethylenebutenolidase: BZ15_3929.
- 2-Chloro-5-methyl-cis-dienelactone => 2-Chloro-5-methylmaleylacetate. 2-Chloro-5-methyl-cis-dienelactone + H2O <=> 2-Chloro-5-methylmaleylacetate (R09222, EC 3.1.1.45). Catalysed by carboxymethylenebutenolidase: BZ15_3929.
